AGORA2 Salmonella enterica subsp enterica serovar Typhimurium str SL1344: Drug metabolism
Organism: Salmonella enterica subsp enterica serovar Typhimurium str SL1344
11 reactions and 2 genes.

- 5-Aminosalicylic Acid (Mesalamine) + Acetyl-CoA → N-Acetyl-5-Aminosalicylic Acid + CoA in the cytosol. 5-aminosalicylic acid acetylation, encoded by 216597.6.1680_48.peg.
- Chloramphenicol [periplasm] + H+ [cytosol] + NADPH [cytosol] ⇌ H2O [cytosol] + NADP+ [cytosol] + Nitrosochloramphenicol [periplasm]. Chloramphenicol Microbiota nitroreduction, periplasmatic, no gene assigned.
- 4 H+ [cytosol] + 0.5 O2 [cytosol] + Ubiquinol-8 [cytosol] → H2O [cytosol] + 4 H+ [periplasm] + Ubiquinone-8 [cytosol]. Cytochrome Cbb3 oxidase (Ubiquinol), periplasmatic, no gene assigned.
- Clonazepam [periplasm] + 3 H+ [cytosol] + 3 NADPH [cytosol] ⇌ 7-Aminoclonazepam [periplasm] + 2 H2O [cytosol] + 3 NADP+ [cytosol]. Clonazepam Microbiota nitroreduction, periplasmatic, no gene assigned.
- 5-Fluorocytosine + H2O + H+ → 5-Fluorouracil + Ammonium in the cytosol. Cytosine Deaminase (5-Fluorocytosine), encoded by 216597.6.3687.peg.
- ATP [cytosol] + H2O [cytosol] + potassium [periplasm] → ADP [cytosol] + H+ [periplasm] + potassium [cytosol] + phosphate [cytosol]. H+/K+ Gastric/Non-Gastric P-ATPase And ABC ATPase, periplasmatic (EC 3.6.3.10, 3.6.3.12), no gene assigned.
- Acetyl-CoA + Isoniazid ⇌ N-Acetylisoniazid + CoA in the cytosol. 5-aminosalicylic acid acetylation, encoded by 216597.6.1680_48.peg.
- 3 H+ [periplasm] + 3 NADPH [cytosol] + Nitrazepam, Benzalin, Neozepam [periplasm] ⇌ 7-Amino Nitrozepam [periplasm] + 2 H2O [periplasm] + 3 NADP+ [cytosol]. Nitrazepam Microbiota nitroreduction, periplasmatic, no gene assigned.
- 2-Demethylmenaquinol 8 [cytosol] + selenate [periplasm] → 2-Demethylmenaquinone 8 [cytosol] + H2O [periplasm] + selenite [periplasm]. Selenate reductase (2-demethylmenaquinone), periplasmatic, no gene assigned.
- Menaquinol 8 [cytosol] + selenate [periplasm] → H2O [periplasm] + Menaquinone 8 [cytosol] + selenite [periplasm]. Selenate reductase (Menaquinol), periplasmatic, no gene assigned.
- 2 H+ [periplasm] + NADH [cytosol] + NADP+ [cytosol] → 2 H+ [cytosol] + NAD+ [cytosol] + NADPH [cytosol]. NAD(P) transhydrogenase, periplasmatic (EC 1.6.1.1), no gene assigned.

Genes: 216597.6.1680_48.peg, 216597.6.3687.peg